# Biosynthesis of nucleotide sugars - Francisella tularensis subsp. holarctica FTT_1
KEGG pathway ftc01250
Organism: Francisella tularensis subsp. holarctica FTT_1 (Prokaryotes > Bacteria > other Gammaproteobacteria > Francisella)
Projected from a reference pathway through KEGG orthologs, so not all of it need apply to this organism.
Class: Pathway map

[UDP-MurNAc biosynthesis, Fru-6P => UDP-MurNAc (module M00995, complete in this genome)]
1. D-Fructose 6-phosphate => D-Glucosamine 6-phosphate. L-Glutamine + D-Fructose 6-phosphate <=> L-Glutamate + D-Glucosamine 6-phosphate (R00768, EC 2.6.1.16). Catalysed by glutamine---fructose-6-phosphate transaminase (isomerizing): DA46_1943, glmS (DA46_241).
2. D-Glucosamine 6-phosphate => alpha-D-Glucosamine 1-phosphate. alpha-D-Glucosamine 1-phosphate <=> D-Glucosamine 6-phosphate (R02060, EC 5.4.2.10). Catalysed by phosphoglucosamine mutase: glmM (DA46_944).
3. alpha-D-Glucosamine 1-phosphate => N-Acetyl-alpha-D-glucosamine 1-phosphate. Acetyl-CoA + alpha-D-Glucosamine 1-phosphate <=> CoA + N-Acetyl-alpha-D-glucosamine 1-phosphate (R05332, EC 2.3.1.157). Catalysed by bifunctional UDP-N-acetylglucosamine pyrophosphorylase / glucosamine-1-phosphate N-acetyltransferase: glmU (DA46_242).
4. N-Acetyl-alpha-D-glucosamine 1-phosphate => UDP-N-acetyl-alpha-D-glucosamine. UTP + N-Acetyl-alpha-D-glucosamine 1-phosphate <=> Diphosphate + UDP-N-acetyl-alpha-D-glucosamine (R00416, EC 2.7.7.23). Catalysed by bifunctional UDP-N-acetylglucosamine pyrophosphorylase / glucosamine-1-phosphate N-acetyltransferase: glmU.
5. UDP-N-acetyl-alpha-D-glucosamine => UDP-N-acetyl-3-(1-carboxyvinyl)-D-glucosamine. Phosphoenolpyruvate + UDP-N-acetyl-alpha-D-glucosamine <=> UDP-N-acetyl-3-(1-carboxyvinyl)-D-glucosamine + Orthophosphate (R00660, EC 2.5.1.7). Catalysed by UDP-N-acetylglucosamine 1-carboxyvinyltransferase: DA46_291.
6. UDP-N-acetyl-3-(1-carboxyvinyl)-D-glucosamine => UDP-N-acetylmuramate. UDP-N-acetylmuramate + NAD+ <=> UDP-N-acetyl-3-(1-carboxyvinyl)-D-glucosamine + NADH + H+ (R03191, EC 1.3.1.98). Catalysed by UDP-N-acetylmuramate dehydrogenase: murB (DA46_292). Alternatively: UDP-N-acetylmuramate + NADP+ <=> UDP-N-acetyl-3-(1-carboxyvinyl)-D-glucosamine + NADPH + H+ (R03192, EC 1.3.1.98). Catalysed by UDP-N-acetylmuramate dehydrogenase: murB.

[CMP-KDO biosynthesis, ribulose-5P => CMP-KDO (module M00063, complete in this genome)]
1. D-Ribulose 5-phosphate => D-Arabinose 5-phosphate. D-Arabinose 5-phosphate <=> D-Ribulose 5-phosphate (R01530, EC 5.3.1.13). Catalysed by arabinose-5-phosphate isomerase: DA46_1317.
2. D-Arabinose 5-phosphate => 3-Deoxy-D-manno-octulosonate 8-phosphate. 3-Deoxy-D-manno-octulosonate 8-phosphate + Orthophosphate <=> Phosphoenolpyruvate + D-Arabinose 5-phosphate + H2O (R03254, EC 2.5.1.55). Catalysed by 2-dehydro-3-deoxyphosphooctonate aldolase (KDO 8-P synthase): kdsA (DA46_1215).
3. 3-Deoxy-D-manno-octulosonate 8-phosphate => 3-Deoxy-D-manno-octulosonate. 3-Deoxy-D-manno-octulosonate 8-phosphate + H2O <=> 3-Deoxy-D-manno-octulosonate + Orthophosphate (R03350, EC 3.1.3.45). Catalysed by 3-deoxy-D-manno-octulosonate 8-phosphate phosphatase (KDO 8-P phosphatase): DA46_1736.
4. 3-Deoxy-D-manno-octulosonate => CMP-3-deoxy-D-manno-octulosonate. CTP + 3-Deoxy-D-manno-octulosonate <=> Diphosphate + CMP-3-deoxy-D-manno-octulosonate (R03351, EC 2.7.7.38). Catalysed by 3-deoxy-manno-octulosonate cytidylyltransferase (CMP-KDO synthetase): kdsB (DA46_1359).

[UDP-GalNAcA biosynthesis, UDP-GlcNAc => UDP-GalNAcA (module M01036, complete in this genome)]
1. UDP-N-acetyl-alpha-D-glucosamine => UDP-N-acetyl-2-amino-2-deoxy-D-glucuronate. UDP-N-acetyl-alpha-D-glucosamine + 2 NAD+ + H2O <=> UDP-N-acetyl-2-amino-2-deoxy-D-glucuronate + 2 NADH + 2 H+ (R00421, EC 1.1.1.136). Catalysed by UDP-N-acetyl-D-glucosamine/UDP-N-acetyl-D-galactosamine dehydrogenase: DA46_87.
2. UDP-N-acetyl-2-amino-2-deoxy-D-glucuronate <=> UDP-N-acetyl-D-galactosaminuronic acid (R08706, EC 5.1.3.45). Catalysed by UDP-N-acetylglucosamine/UDP-N-acetyl-alpha-D-glucosaminouronate 4-epimerase: DA46_86.
3. From the substrate of step 1: UDP-N-acetyl-alpha-D-glucosamine <=> UDP-N-acetyl-D-galactosamine (R00418, EC 5.1.3.7). Catalysed by UDP-N-acetylglucosamine/UDP-N-acetyl-alpha-D-glucosaminouronate 4-epimerase: DA46_86.
4. UDP-N-acetyl-D-galactosamine => UDP-N-acetyl-D-galactosaminuronic acid. UDP-N-acetyl-D-galactosamine + 2 NAD+ + H2O <=> UDP-N-acetyl-D-galactosaminuronic acid + 2 NADH + 2 H+ (R06894, EC 1.1.1.-). Catalysed by UDP-N-acetyl-D-glucosamine/UDP-N-acetyl-D-galactosamine dehydrogenase: DA46_87.

[UDP-Glc biosynthesis, Glc => UDP-Glc (module M00549, complete in this genome)]
1. alpha-D-Glucose => alpha-D-Glucose 6-phosphate. ATP + alpha-D-Glucose <=> ADP + alpha-D-Glucose 6-phosphate (R01786, EC 2.7.1.2). Catalysed by glucokinase: glk (DA46_302); glucokinase: DA46_1221, DA46_1496.
2. alpha-D-Glucose 6-phosphate => D-Glucose 1-phosphate. D-Glucose 1-phosphate <=> alpha-D-Glucose 6-phosphate (R00959, EC 5.4.2.2). Catalysed by phosphoglucomutase: DA46_211.
3. D-Glucose 1-phosphate => UDP-glucose. UTP + D-Glucose 1-phosphate <=> Diphosphate + UDP-glucose (R00289, EC 2.7.7.9). Catalysed by UTP--glucose-1-phosphate uridylyltransferase: galU (DA46_1410).

[GDP-Man biosynthesis, Fru-6P => GDP-Man (module M01000, complete in this genome)]
1. D-Fructose 6-phosphate <=> D-Mannose 6-phosphate. D-Mannose 6-phosphate <=> D-Fructose 6-phosphate (R00772, EC 5.3.1.8). Catalysed by mannose-6-phosphate isomerase: DA46_323.
2. D-Mannose 6-phosphate <=> D-Mannose 1-phosphate (R01818, EC 5.4.2.8). Catalysed by phosphomannomutase: DA46_73.
3. D-Mannose 1-phosphate => GDP-mannose. GTP + D-Mannose 1-phosphate <=> Diphosphate + GDP-mannose (R00885, EC 2.7.7.13). Catalysed by mannose-1-phosphate guanylyltransferase: DA46_74.

[UDP-Gal biosynthesis, Gal => UDP-Gal (module M00554, complete in this genome)]
1. alpha-D-Galactose => alpha-D-Galactose 1-phosphate. ATP + alpha-D-Galactose <=> ADP + alpha-D-Galactose 1-phosphate (R01092, EC 2.7.1.6). Catalysed by galactokinase: galK (DA46_1360).
2. alpha-D-Galactose 1-phosphate => UDP-alpha-D-galactose. UDP-glucose + alpha-D-Galactose 1-phosphate <=> D-Glucose 1-phosphate + UDP-alpha-D-galactose (R00955, EC 2.7.7.12). Catalysed by UDPglucose--hexose-1-phosphate uridylyltransferase: galT (DA46_1362).

[dTDP-L-Rha biosynthesis, Glc-1P => dTDP-L-Rha (module M00793, partly present)]
1. D-Glucose 1-phosphate => dTDP-glucose. dTTP + D-Glucose 1-phosphate <=> Diphosphate + dTDP-glucose (R02328, EC 2.7.7.24). Catalysed by glucose-1-phosphate thymidylyltransferase: rfbA (DA46_78).
2. dTDP-glucose => dTDP-4-oxo-6-deoxy-D-glucose. dTDP-glucose <=> dTDP-4-oxo-6-deoxy-D-glucose + H2O (R06513, EC 4.2.1.46). Catalysed by dTDP-glucose 4,6-dehydratase: rfbB (DA46_77).
3. dTDP-4-oxo-6-deoxy-D-glucose => dTDP-4-dehydro-beta-L-rhamnose. Reaction R06514. No gene is listed for this step.
4. dTDP-4-dehydro-beta-L-rhamnose => dTDP-L-rhamnose. Reaction R02777. No gene is listed for this step.

[Further reactions]
  UDP-N-acetyl-alpha-D-glucosamine => UDP-2-acetamido-4-dehydro-2,6-dideoxyglucose. UDP-N-acetyl-alpha-D-glucosamine <=> UDP-2-acetamido-4-dehydro-2,6-dideoxyglucose + H2O (R10266, EC 4.2.1.135). Catalysed by UDP-N-acetylglucosamine 4,6-dehydratase: DA46_91.
  Sedoheptulose 7-phosphate <=> D-glycero-beta-D-manno-Heptose 7-phosphate (R05645, EC 5.3.1.28). Catalysed by D-sedoheptulose 7-phosphate isomerase: gmhA (DA46_669).
  Sedoheptulose 7-phosphate <=> D-glycero-alpha-D-manno-Heptose 7-phosphate (R09769, EC 5.3.1.28). Catalysed by D-sedoheptulose 7-phosphate isomerase: gmhA.
  UDP-glucose <=> UDP-alpha-D-galactose (R00291, EC 5.1.3.2). Catalysed by UDP-glucose 4-epimerase: galE (DA46_1320).
  D-Glucose 1-phosphate => ADP-glucose. ATP + D-Glucose 1-phosphate <=> Diphosphate + ADP-glucose (R00948, EC 2.7.7.27). Catalysed by glucose-1-phosphate adenylyltransferase: glgC (DA46_210).
  alpha-D-Glucose 6-phosphate <=> D-Fructose 6-phosphate (R13199, EC 5.3.1.9). Catalysed by glucose-6-phosphate isomerase: pgi (DA46_1276).
  D-Fructose => D-Fructose 6-phosphate. ATP + D-Fructose <=> ADP + D-Fructose 6-phosphate (R00760, EC 2.7.1.4). Catalysed by fructokinase: DA46_1259.

[Modules complete in this genome]
  CMP-KDO biosynthesis, ribulose-5P => CMP-KDO (M00063)
  UDP-Glc biosynthesis, Glc => UDP-Glc (M00549)
  UDP-Gal biosynthesis, Gal => UDP-Gal (M00554)
  UDP-GlcNAc biosynthesis, prokaryotes, Fru-6P => UDP-GlcNAc (M00909)
  UDP-MurNAc biosynthesis, Fru-6P => UDP-MurNAc (M00995)
  UDP-GalNAcA biosynthesis, UDP-GlcNAc => UDP-GalNAcA (M01036)
  GDP-Man biosynthesis, Fru-6P => GDP-Man (M01000)
